Cardiolipin Biosynthesis CL(12:0/a-15:0/a-17:0/i-18:0) (PW193946)

Organism: Homo sapiens
Category: Metabolic

Description:
Cardiolipin (CL) is an important component of the inner mitochondrial membrane where it constitutes about 20% of the total lipid composition. It is essential for the optimal function of numerous enzymes that are involved in mitochondrial energy metabolism (Wikipedia). Cardiolipin biosynthesis occurs mainly in the mitochondria, but there also exists an alternative synthesis route for CDP-diacylglycerol that takes place in the endoplasmic reticulum. This second route may supplement this pathway. All membrane-localized enzymes are coloured dark green in the image. First, dihydroxyacetone phosphate (or glycerone phosphate) from glycolysis is used by the cytosolic enzyme glycerol-3-phosphate dehydrogenase [NAD(+)] to synthesize sn-glycerol 3-phosphate. Second, the mitochondrial outer membrane enzyme glycerol-3-phosphate acyltransferase esterifies an acyl-group to the sn-1 position of sn-glycerol 3-phosphate to form 1-acyl-sn-glycerol 3-phosphate (lysophosphatidic acid or LPA). Third, the enzyme 1-acyl-sn-glycerol-3-phosphate acyltransferase converts LPA into phosphatidic acid (PA or 1,2-diacyl-sn-glycerol 3-phosphate) by esterifying an acyl-group to the sn-2 position of the glycerol backbone. PA is then transferred to the inner mitochondrial membrane to continue cardiolipin synthesis. Fourth, magnesium-dependent phosphatidate cytidylyltransferase catalyzes the conversion of PA into CDP-diacylglycerol. Fifth, CDP-diacylglycerol--glycerol-3-phosphate 3-phosphatidyltransferase synthesizes phosphatidylglycerophosphate (PGP). Sixth, phosphatidylglycerophosphatase and protein-tyrosine phosphatase dephosphorylates PGP to form phosphatidylglycerol (PG). Last, cardiolipin synthase catalyzes the synthesis of cardiolipin by transferring a phosphatidyl group from a second CDP-diacylglycerol to PG. It requires a divalent metal cation cofactor.

Reactions among these elements:
1. Dihydroxyacetone phosphate + NADH => Glycerol 3-phosphate + NAD; catalysed by Glycerol-3-phosphate dehydrogenase [NAD(+)], cytoplasmic (GPD1)
2. Lauroyl-CoA + Glycerol 3-phosphate => Coenzyme A + LysoPA(12:0/0:0); catalysed by Glycerol-3-phosphate acyltransferase (GPAM), glycerol-3-phosphate acyltransferase

Proteins:
Glycerol-3-phosphate dehydrogenase [NAD(+)], cytoplasmic (GPD1, P21695); 1-Acyl-sn-glycerol-3-phosphate acyltransferase epsilon (AGPAT5, Q9NUQ2); Phosphatidate cytidylyltransferase 2 (CDS2, O95674); CDP-diacylglycerol--glycerol-3-phosphate 3-phosphatidyltransferase, mitochondrial (PGS1, Q32NB8); Phosphatidylglycerophosphatase and protein-tyrosine phosphatase 1 (PTPMT1, Q8WUK0); Cardiolipin synthase (CRLS1, Q9UJA2); Glycerol-3-phosphate acyltransferase

Genes in the diagram:
GPAM

Metabolites:
Anteisopentadecanoyl-CoA; CDP-DG(a-17:0/i-18:0); Coenzyme A; Cytidine monophosphate; Cytidine triphosphate; Dihydroxyacetone phosphate; Glycerol 3-phosphate; Hydrogen Ion; Lauroyl-CoA; LysoPA(12:0/0:0); NAD; NADH; PG(16:0/16:0); Phosphate; Pyrophosphate; Water

References:
PMID 16678169, PMID 21173190, PMID 22409430, PMID 18238778, PMID 16460752